One subsystem of AGORA2 Escherichia coli H252, a genome-scale metabolic model of Escherichia coli H252, version 2.01: 12 reactions and 22 genes.

reaction | equation | compartment | EC | gene rule | PMID
Alanyl Aminopeptidase (Cys-Gly) | L-cysteinylglycine + H2O -> L-cysteine + Glycine | cytosol | 3.4.11.1, 3.4.11.2, 3.4.11.23, 3.4.13.-, 3.4.13.18 | (WP_001018194.1 or ERKG_RS11345) or ERKG_RS09730 or ERKG_RS04340 or ERKG_RS23250 or ERKG_RS20040 or ERKG_RS22520 or (WP_000133562.1 or ERKG_RS02930) or (ERKG_RS22520 or ERKG_RS10170) | -
Gamma-Glutamylcysteine Synthetase | ATP + L-cysteine + L-glutamate -> ADP + gamma-L-Glutamyl-L-cysteine + H+ + phosphate | cytosol | 6.3.2.2 | WP_000611804.1 or ERKG_RS12070 | -
Glutathione Synthetase | ATP + gamma-L-Glutamyl-L-cysteine + Glycine -> ADP + Reduced glutathione + H+ + phosphate | cytosol | 6.3.2.3 | ERKG_RS13390 or WP_000593260.1 | -
Glutathione: 15-HPETE oxidoreductase | 15(S)-HPETE(1-) + 2 Reduced glutathione <-> Oxidized glutathione + H2O + (15S)-15-Hydroxy-5,8,11-cis-13-trans-eicosatetraenoate | cytosol | - | WP_001154199.1 or ERKG_RS18705 | -
glutathione disulfide reductase | 2 Reduced glutathione + NADP+ <-> Oxidized glutathione + H+ + NADPH | cytosol | 1.8.1.7 | ERKG_RS06895 | -
Glutathione Peroxidase | 2 Reduced glutathione + Hydrogen peroxide -> Oxidized glutathione + 2 H2O | cytosol | 1.11.1.9 | (WP_001154199.1 or ERKG_RS18705) or (ERKG_RS18705 or WP_001154199.1) | -
Glutathione:poly(4-glutamyl-cysteinyl)glycine 4-glutamylcysteinyltransferase | (gamma-Glutamylcysteine)n-glycine + Reduced glutathione <-> [Glu(-Cys)]n+1-Gly + Glycine | cytosol | - | WP_000595129.1 | -
5-Oxoproline Amidohydrolase (ATP-Hydrolysing) (Ir) | 5-oxoprolinate + ATP + 2 H2O -> ADP + L-glutamate + H+ + phosphate | cytosol | 3.5.2.9 | WP_000105562.1 or ERKG_RS13350 | -
(5-Glutamyl)-peptide:amino-acid 5-glutamyltransferase | L-3-Cyanoalanine + L-glutamate + H+ <-> gamma-Glutamyl-beta-cyanoalanine + H2O | cytosol | 2.3.2.2 | ERKG_RS07190 | -
(5-Glutamyl)-peptide:amino-acid 5-glutamyltransferase | L-3-Cyanoalanine + L-glutamate + 2 H+ -> gamma-Glutamyl-3-aminopropiononitrile + CO2 + H2O | cytosol | 2.3.2.2 | ERKG_RS07190 | -
Gamma-glutamyltransferase | L-cysteinylglycine + L-glutamate -> Reduced glutathione + H2O | cytosol | 2.3.2.2 | ERKG_RS07190 | -
trypanothione:hydroperoxide oxidoreductase | N1,N8-Bis(glutathionyl)spermidine + Hydroperoxide <-> H2O + ROH + Trypanothione disulfide | cytosol | - | WP_001068682.1 | -

Genes: ERKG_RS07190, WP_001018194.1, ERKG_RS11345, ERKG_RS09730, ERKG_RS04340, ERKG_RS23250, ERKG_RS20040, ERKG_RS22520, WP_000133562.1, ERKG_RS02930, ERKG_RS10170, WP_000611804.1, ERKG_RS12070, WP_001154199.1, ERKG_RS18705, ERKG_RS06895, ERKG_RS13390, WP_000593260.1, WP_000105562.1, ERKG_RS13350, WP_000595129.1, WP_001068682.1

Subsystem: Glutathione metabolism